Acinetobacter_sp._ADP1_SEED_model (yw595/SEED): Serine Biosynthesis
Organism: Acinetobacter baylyi ADP1
3 reactions and 3 genes.

- NAD + 3-Phosphoglycerate <=> NADH + H+ + 3-Phosphonooxypyruvate in the cytosol. 3-Phospho-D-glycerate:NAD+ 2-oxidoreductase (EC 1.1.1.95), encoded by peg.2990.
- 2-Oxoglutarate + phosphoserine <=> L-Glutamate + 3-Phosphonooxypyruvate in the cytosol. 3-Phosphoserine:2-oxoglutarate aminotransferase (EC 2.6.1.52), encoded by peg.2419.
- H2O + phosphoserine => Phosphate + L-Serine + H+ in the cytosol. L-O-Phosphoserine phosphohydrolase (EC 3.1.3.3), encoded by peg.3224.

Genes: peg.2990, peg.2419, peg.3224